A KEGG organism pathway
Organism: Borreliella afzelii K78 (Prokaryotes > Bacteria > Spirochaetota > Borreliella)
Genes are placed on KEGG's reference pathway by orthology. The organism may not use every step.

Interactions and regulation (reference wiring, genes placed by orthology)
  Key: -> activation, -| inhibition, => induced expression, =| repressed expression, --- binding, -+- dissociation, ..> indirect effect, -/- lost interaction, ... state change.
  Orthophosphate is linked to the complex of pstB + pstA + pstC + BAFK78_214 [pstS] (relation type not given)
  Spermidine/Putrescine is linked to the complex of BAFK78_651 [potA] + potB + potC + BAFK78_648 [potD] (relation type not given)
  Lipoprotein is linked to the complex of BAFK78_078 [lolD] + BAFK78_077 [lolC_E_F]/BAFK78_079 [lolC_E_F] (relation type not given)
  Lipopolysaccharide is linked to the complex of lptB + BAFK78_822 [lptG] + BAFK78_821 [lptF] (relation type not given)
  Betaine/Choline/L-Proline is linked to the complex of BAFK78_144 [proV] + BAFK78_143 [proW] + BAFK78_142 [proX] (relation type not given)
  Oligopeptide is linked to the complex of oppF + oppD + oppC + oppB + BAFK78_322 [oppA] group (BAFK78_322 [oppA], BAFK78_323 [oppA], BAFK78_324 [oppA], BAFK78_A033 [oppA], BAFK78_B015 [oppA]) (relation type not given)
  Adenosine/Inosine/Uridine is linked to the complex of bmpC group (bmpC, bmpB, bmpA-1, bmpA-2, bmpD) + BAFK78_688 [nupC] + rbsA + BAFK78_687 [nupB] (relation type not given)

Genes
  BAFK78_648: bacterial extracellular solute-binding family protein [K11069]
  potC (BAFK78_649): binding-protein-dependent transport system inner membrane component family protein [K11070]
  potB (BAFK78_650): binding-protein-dependent transport system inner membrane component family protein [K11071]
  BAFK78_651: polyamine ABC transporter, ATP-binding family protein [K11072; EC 7.6.2.11]
  BAFK78_142: substrate binding domain of ABC-type glycine betaine transport system family protein [K02002]
  BAFK78_143: binding-protein-dependent transport system inner membrane component family protein [K02001]
  BAFK78_144: glycine betaine, L-proline ABC transporter, ATP-binding protein [K02000; EC 7.6.2.9]
  bmpC (BAFK78_378): basic membrane protein C [K07335]
  bmpB (BAFK78_374): basic membrane protein B [K07335]
  bmpA-1 (BAFK78_375): basic membrane protein A (immunodominant antigen P39) [K07335]
  bmpA-2 (BAFK78_377): basic membrane protein A (immunodominant antigen P39) [K07335]
  bmpD (BAFK78_379): basic membrane protein D [K07335]
  BAFK78_687: branched-chain amino acid transport system/permease component family protein [K23535]
  BAFK78_688: branched-chain amino acid transport system/permease component family protein [K23536]
  rbsA (BAFK78_686): sugar ABC transporter, ATP-binding protein [K23537]
  BAFK78_214: phosphate ABC transporter, periplasmic phosphate-binding protein [K02040]
  pstC (BAFK78_215): phosphate ABC transporter, permease protein PstC [K02037]
  pstA (BAFK78_216): phosphate ABC transporter, permease protein PstA [K02038]
  pstB (BAFK78_217): phosphate ABC transporter, ATP-binding protein [K02036; EC 7.3.2.1]
  BAFK78_322: bacterial extracellular solute-binding s, 5 Middle family protein [K15580]
  BAFK78_323: bacterial extracellular solute-binding s, 5 Middle family protein [K15580]
  BAFK78_324: bacterial extracellular solute-binding s, 5 Middle family protein [K15580]
  BAFK78_A033: bacterial extracellular solute-binding s, 5 Middle family protein [K15580]
  BAFK78_B015: bacterial extracellular solute-binding s, 5 Middle family protein [K15580]
  oppB (BAFK78_325): oppB [K15581]
  oppC (BAFK78_326): oligopeptide ABC transporter, permease protein [K15582]
  oppD (BAFK78_327): oligopeptide ABC transporter, ATP-binding protein [K15583]
  oppF (BAFK78_328): oligopeptide ABC transporter, ATP-binding protein [K10823]
  BAFK78_077: LolE, ABC-type transport system, involved in lipoprotein release, permease component [K09808]
  BAFK78_079: LolE, ABC-type transport system, involved in lipoprotein release, permease component [K09808]
  BAFK78_078: ABC transporter, ATP-binding protein [K09810; EC 7.6.2.-]
  BAFK78_821: hypothetical protein [K07091]
  BAFK78_822: putative permease, YjgP/YjgQ family protein [K11720]
  lptB (BAFK78_469): lipopolysaccharide export system ATP-binding protein lptB [K06861; EC 7.5.2.5]

This pathway is ABC transporters - Borreliella afzelii K78.
KEGG pathway bafe02010
Class: Environmental Information Processing > Membrane transport
